Bifidobacterium adolescentis ATCC 15703 (Lishijiagg/GEM_for_AI_training): Inositol phosphate metabolism
Organism: Bifidobacterium adolescentis ATCC 15703
3 reactions and 2 genes.
The model file names no subsystems; reactions are grouped by the subsystem or pathway that their identifiers have in BiGG, VMH, KEGG or MetaCyc, so a group may be only a fragment of its pathway.

- H2O + 1D-myo-inositol 3-phosphate(2-) → Myo-inositol + phosphate in the cytosol. Myo-Inositol 3-Phosphatase (EC 3.1.3.25), encoded by 367928.17.peg.591.
- H2O + 1D-myo-inositol 4-phosphate(2-) → Myo-inositol + phosphate in the cytosol. Myo-Inositol 4-Phosphatase (EC 3.1.3.25), encoded by 367928.17.peg.591.
- 1D-myo-inositol 1-phosphate(2-) ⇌ D-Glucose 6-phosphate in the cytosol. Myo-inositol-1-phosphate isomerase, encoded by 367928.17.peg.173.

Genes: 367928.17.peg.591, 367928.17.peg.173